AGORA2 Blautia gnavus ERR2221233: genome-scale metabolic model of Blautia gnavus ERR2221233 (version 2.01)
AGORA2 reconstructs the metabolism of human-associated microbes: drafts from KBase/ModelSEED refined with the DEMETER pipeline (Heinken et al. 2023, PMID 36658342).

The model has 1177 reactions, 1026 metabolites and 743 genes. Metabolites by compartment: cytosol 884, extracellular space 142.

Subsystems (reactions, genes):
- Glycerophospholipid metabolism: 169, 21
- Exchange/demand reaction: 154, 113
- Transport, extracellular: 136, 133
- Fatty acid synthesis: 92, 8
- Cell wall biosynthesis: 44, 23
- Nucleotide interconversion: 44, 33
- Glycolysis/gluconeogenesis: 30, 38
- Vitamin B12 metabolism: 27, 15
- Pyrimidine synthesis: 23, 20
- Valine, leucine, and isoleucine metabolism: 20, 14
- Pyruvate metabolism: 20, 23
- Starch and sucrose metabolism: 19, 20
- Ubiquinone and other terpenoid-quinone biosynthesis: 18, 0
- Peptide metabolism: 18, 3
- Pentose phosphate pathway: 17, 29
- Pentose and glucuronate interconversions: 16, 15
- Arginine and proline metabolism: 15, 17
- NAD metabolism: 15, 10
- O-glycan degradation: 15, 0
- Aminosugar metabolism: 14, 13
- Terpenoid backbone biosynthesis: 14, 10
- Folate metabolism: 12, 8
- Methionine and cysteine metabolism: 12, 16
- Purine catabolism: 11, 13
- Purine synthesis: 11, 9
- Histidine metabolism: 11, 12
- Phenylalanine metabolism: 11, 13
- Pyrimidine catabolism: 11, 9
- CoA synthesis: 10, 7
- Glycine, serine, alanine, and threonine metabolism: 10, 14
- Citric acid cycle: 10, 4
- Thiamine metabolism: 8, 9
- Alanine and aspartate metabolism: 8, 12
- Tryptophan metabolism: 8, 8
- Reactions with no subsystem: 8, 9
- Fructose and mannose metabolism: 8, 11
- Lysine metabolism: 7, 5
- Vitamin B6 metabolism: 7, 6
- Urea cycle: 7, 6
- Heme synthesis: 7, 3
- Galactose metabolism: 7, 15
- Wood-Ljungdahl Pathway: 6, 0
- Glyoxylate and dicarboxylate metabolism: 6, 9
- Plant polysaccharide degradation: 5, 9
- Glutamate metabolism: 5, 10
- Propanoate metabolism: 4, 6
- Beta-alanine metabolism: 4, 3
- Glutathione metabolism: 4, 3
- Cholesterol metabolism: 4, 3
- Unassigned: 4, 5
- Fatty acid oxidation: 3, 4
- Vitamin B2 metabolism: 3, 5
- Nucleotide salvage pathway: 3, 2
- Tyrosine metabolism: 3, 5
- Biotin metabolism: 2, 4
- Nucleotide sugar metabolism: 2, 2
- tRNA Charging: 2, 1
- ROS detoxification: 2, 3
- Phosphonate and phosphinate metabolism: 1, 1
- Ascorbate and aldarate metabolism: 1, 1
- Benzoate degradation: 1, 1
- Miscellaneous: 1, 0
- Squalene and cholesterol synthesis: 1, 1
- Aminophosphonate metabolism: 1, 1
- Oxidative phosphorylation: 1, 1
- Others: 1, 1
- Selenoamino acid metabolism: 1, 1
- Lipopolysaccharide biosynthesis: 1, 1
- Sulfur metabolism: 1, 2